Biosynthesis of secondary metabolites - Haloarcula marismortui ATCC 43049 (part 1 of 2)
KEGG pathway hma01110
Organism: Haloarcula marismortui ATCC 43049 (Prokaryotes > Archaea > Methanobacteriota > Haloarcula)
Genes are placed on KEGG's reference pathway by orthology. The organism may not use every step.
Class: Pathway map

Valine/isoleucine biosynthesis, pyruvate => valine / 2-oxobutanoate => isoleucine (module M00019, complete in this genome):
1. Pyruvate <=> (S)-2-Acetolactate. (S)-2-Acetolactate + CO2 <=> 2 Pyruvate (R00226, EC 2.2.1.6). Catalysed by acetolactate synthase I/II/III large subunit: ilvB1 (rrnAC0134), ilvB2 (rrnAC0330), ilvB3 (rrnB0209); acetolactate synthase I/III small subunit: ilvN (rrnAC0331).
2. (S)-2-Acetolactate <=> 3-Hydroxy-3-methyl-2-oxobutanoic acid (R05071, EC 1.1.1.86). Catalysed by ketol-acid reductoisomerase: ilvC (rrnAC0332).
3. 3-Hydroxy-3-methyl-2-oxobutanoic acid <=> (R)-2,3-Dihydroxy-3-methylbutanoate. (R)-2,3-Dihydroxy-3-methylbutanoate + NADP+ <=> 3-Hydroxy-3-methyl-2-oxobutanoic acid + NADPH + H+ (R04440, EC 1.1.1.86). Catalysed by ketol-acid reductoisomerase: ilvC.
* Alternative to steps 2-3: (S)-2-Acetolactate => (R)-2,3-Dihydroxy-3-methylbutanoate. (R)-2,3-Dihydroxy-3-methylbutanoate + NADP+ <=> (S)-2-Acetolactate + NADPH + H+ (R04439, EC 1.1.1.86). Catalysed by ketol-acid reductoisomerase: ilvC.
4. (R)-2,3-Dihydroxy-3-methylbutanoate <=> 3-Methyl-2-oxobutanoic acid. (R)-2,3-Dihydroxy-3-methylbutanoate <=> 3-Methyl-2-oxobutanoic acid + H2O (R04441, EC 4.2.1.9). Catalysed by dihydroxy-acid dehydratase: ilvD (rrnAC0302).
5. 3-Methyl-2-oxobutanoic acid <=> L-Valine. L-Valine + 2-Oxoglutarate <=> 3-Methyl-2-oxobutanoic acid + L-Glutamate (R01214, EC 2.6.1.42). Catalysed by branched-chain amino acid aminotransferase: ilvE2 (rrnAC0711), ilvE1 (rrnAC3071).
6. New starting compound: 2-Oxobutanoate <=> (S)-2-Aceto-2-hydroxybutanoate. Pyruvate + 2-Oxobutanoate <=> (S)-2-Aceto-2-hydroxybutanoate + CO2 (R08648, EC 2.2.1.6). Catalysed by acetolactate synthase I/II/III large subunit: ilvB1, ilvB2, ilvB3; acetolactate synthase I/III small subunit: ilvN.
7. (S)-2-Aceto-2-hydroxybutanoate <=> (R)-3-Hydroxy-3-methyl-2-oxopentanoate (R05069, EC 1.1.1.86). Catalysed by ketol-acid reductoisomerase: ilvC.
8. (R)-3-Hydroxy-3-methyl-2-oxopentanoate <=> (R)-2,3-Dihydroxy-3-methylpentanoate. (R)-2,3-Dihydroxy-3-methylpentanoate + NADP+ <=> (R)-3-Hydroxy-3-methyl-2-oxopentanoate + NADPH + H+ (R05068, EC 1.1.1.86). Catalysed by ketol-acid reductoisomerase: ilvC.
9. (R)-2,3-Dihydroxy-3-methylpentanoate <=> (S)-3-Methyl-2-oxopentanoic acid. (R)-2,3-Dihydroxy-3-methylpentanoate <=> (S)-3-Methyl-2-oxopentanoic acid + H2O (R05070, EC 4.2.1.9). Catalysed by dihydroxy-acid dehydratase: ilvD.
10. (S)-3-Methyl-2-oxopentanoic acid <=> L-Isoleucine. L-Isoleucine + 2-Oxoglutarate <=> (S)-3-Methyl-2-oxopentanoic acid + L-Glutamate (R02199, EC 2.6.1.42). Catalysed by branched-chain amino acid aminotransferase: ilvE2, ilvE1.

C5 isoprenoid biosynthesis, mevalonate pathway, archaea (module M00849, complete in this genome):
1. Acetyl-CoA <=> Acetoacetyl-CoA. 2 Acetyl-CoA <=> CoA + Acetoacetyl-CoA (R00238, EC 2.3.1.16, 2.3.1.9). Catalysed by acetyl-CoA C-acetyltransferase: acaB3 (rrnAC0896), acaB4 (rrnAC0929), aca2 (rrnAC2815), yqeF (rrnAC3497), aca1 (rrnB0240), acaB2 (rrnB0242), acaB1 (rrnB0309).
2. Acetoacetyl-CoA + Acetyl-CoA <=> (S)-3-Hydroxy-3-methylglutaryl-CoA. (S)-3-Hydroxy-3-methylglutaryl-CoA + CoA <=> Acetyl-CoA + H2O + Acetoacetyl-CoA (R01978, EC 2.3.3.10). Catalysed by hydroxymethylglutaryl-CoA synthase: mvaS (rrnAC1740), acaA (rrnB0241).
3. (S)-3-Hydroxy-3-methylglutaryl-CoA <=> (R)-Mevalonate. (R)-Mevalonate + CoA + 2 NADP+ <=> (S)-3-Hydroxy-3-methylglutaryl-CoA + 2 NADPH + 2 H+ (R02082, EC 1.1.1.34). Catalysed by hydroxymethylglutaryl-CoA reductase (NADPH): mvaA (rrnAC3412).
4. (R)-Mevalonate <=> (R)-5-Phosphomevalonate. ATP + (R)-Mevalonate <=> ADP + (R)-5-Phosphomevalonate (R02245, EC 2.7.1.36). Catalysed by mevalonate kinase: mvk (rrnAC0077).
5. (R)-5-Phosphomevalonate <=> trans-Anhydromevalonate 5-phosphate. Reaction R12894. No gene is listed for this step.
6. trans-Anhydromevalonate 5-phosphate <=> Isopentenyl phosphate. Reaction R12895. No gene is listed for this step.
* Alternative to steps 5-6: (R)-5-Phosphomevalonate <=> Isopentenyl phosphate. (R)-5-Phosphomevalonate + ATP <=> Isopentenyl phosphate + ADP + Orthophosphate + CO2 (R10561, EC 4.1.1.99). Catalysed by phosphomevalonate decarboxylase: dmd (rrnAC1489).
7. From the product of step 3: (R)-Mevalonate <=> (R)-Mevalonate 3-phosphate. Reaction R10779. No gene is listed for this step.
8. (R)-Mevalonate 3-phosphate <=> (R)-Mevalonate 3,5-bisphosphate. Reaction R10780. No gene is listed for this step.
9. (R)-Mevalonate 3,5-bisphosphate <=> Isopentenyl phosphate. Reaction R10781. No gene is listed for this step.
10. Isopentenyl phosphate <=> Isopentenyl diphosphate. ATP + Isopentenyl phosphate <=> ADP + Isopentenyl diphosphate (R10093, EC 2.7.4.26). Catalysed by isopentenyl phosphate kinase: argB1 (rrnAC0078).
11. Isopentenyl diphosphate <=> Dimethylallyl diphosphate (R01123, EC 5.3.3.2). Catalysed by isopentenyl-diphosphate Delta-isomerase: idi (rrnAC3484).

Tryptophan biosynthesis, chorismate => tryptophan (module M00023, complete in this genome):
1. Chorismate <=> Anthranilate. Chorismate + Ammonia <=> Anthranilate + Pyruvate + H2O (R00985, EC 4.1.3.27). Catalysed by anthranilate synthase component I: trpE3 (pNG7327), trpE1 (rrnAC0709), trpE2 (rrnAC1518); anthranilate synthase component II: trpG2 (pNG7325), trpD2 (rrnAC0710), trpG1 (rrnAC1517). Alternatively: Chorismate + L-Glutamine <=> Anthranilate + Pyruvate + L-Glutamate (R00986, EC 4.1.3.27). Catalysed by anthranilate synthase component I: trpE3, trpE1, trpE2; anthranilate synthase component II: trpG2, trpD2, trpG1.
2. Anthranilate <=> N-(5-Phospho-D-ribosyl)anthranilate. N-(5-Phospho-D-ribosyl)anthranilate + Diphosphate <=> Anthranilate + 5-Phospho-alpha-D-ribose 1-diphosphate (R01073, EC 2.4.2.18). Catalysed by anthranilate phosphoribosyltransferase: trpD3 (rrnAC1520), trpD1 (rrnAC3306).
3. N-(5-Phospho-D-ribosyl)anthranilate <=> 1-(2-Carboxyphenylamino)-1-deoxy-D-ribulose 5-phosphate (R03509, EC 5.3.1.24). Catalysed by phosphoribosylanthranilate isomerase: trpF (rrnAC1519).
4. 1-(2-Carboxyphenylamino)-1-deoxy-D-ribulose 5-phosphate <=> Indoleglycerol phosphate. 1-(2-Carboxyphenylamino)-1-deoxy-D-ribulose 5-phosphate <=> Indoleglycerol phosphate + CO2 + H2O (R03508, EC 4.1.1.48). Catalysed by indole-3-glycerol phosphate synthase: trpC (rrnAC1886).
5. Indoleglycerol phosphate <=> L-Tryptophan. L-Serine + Indoleglycerol phosphate <=> L-Tryptophan + D-Glyceraldehyde 3-phosphate + H2O (R02722, EC 4.2.1.20). Catalysed by tryptophan synthase alpha chain: trpA (rrnAC1884); tryptophan synthase beta chain: trpB (rrnAC1885).

Threonine biosynthesis, aspartate => homoserine => threonine (module M00018, complete in this genome):
1. L-Aspartate <=> 4-Phospho-L-aspartate. ATP + L-Aspartate <=> ADP + 4-Phospho-L-aspartate (R00480, EC 2.7.2.4). Catalysed by aspartate kinase: lysC (rrnAC2663).
2. 4-Phospho-L-aspartate <=> L-Aspartate 4-semialdehyde. L-Aspartate 4-semialdehyde + Orthophosphate + NADP+ <=> 4-Phospho-L-aspartate + NADPH + H+ (R02291, EC 1.2.1.11). Catalysed by aspartate-semialdehyde dehydrogenase: asd (rrnAC0365).
3. L-Aspartate 4-semialdehyde <=> L-Homoserine. L-Homoserine + NAD+ <=> L-Aspartate 4-semialdehyde + NADH + H+ (R01773, EC 1.1.1.3). Catalysed by homoserine dehydrogenase: hom (rrnAC2408). Alternatively: L-Homoserine + NADP+ <=> L-Aspartate 4-semialdehyde + NADPH + H+ (R01775, EC 1.1.1.3). Catalysed by homoserine dehydrogenase: hom.
4. L-Homoserine <=> O-Phospho-L-homoserine. ATP + L-Homoserine <=> ADP + O-Phospho-L-homoserine (R01771, EC 2.7.1.39). Catalysed by homoserine kinase: thrB (rrnAC3348).
5. O-Phospho-L-homoserine <=> L-Threonine. O-Phospho-L-homoserine + H2O <=> L-Threonine + Orthophosphate (R01466, EC 4.2.3.1). Catalysed by threonine synthase: thrC2 (pNG7257), thrC4 (rrnAC2515), thrC3 (rrnAC2667), thrC1 (rrnAC3505).

Bacterioruberin biosynthesis, archaea, lycopene => bacterioruberin (module M01041, complete in this genome):
1. Lycopene <=> Dihydroisopentenyldehydrorhodopin. Dimethylallyl diphosphate + Lycopene + H2O <=> Dihydroisopentenyldehydrorhodopin + Diphosphate (R12285, EC 2.5.1.150). Catalysed by lycopene elongase/hydratase (dihydrobisanhydrobacterioruberin-forming): ubiA (rrnAC0320).
2. Dihydroisopentenyldehydrorhodopin <=> Isopentenyldehydrorhodopin. Dihydroisopentenyldehydrorhodopin + Acceptor <=> Isopentenyldehydrorhodopin + Reduced acceptor (R12708, EC 1.3.99.37). Catalysed by 1-hydroxy-2-isopentenylcarotenoid 3,4-desaturase: crtI2 (rrnAC0321), crtI1 (rrnAC1902).
3. Isopentenyldehydrorhodopin <=> Dihydrobisanhydrobacterioruberin. Dimethylallyl diphosphate + Isopentenyldehydrorhodopin + H2O <=> Dihydrobisanhydrobacterioruberin + Diphosphate (R12286, EC 2.5.1.150). Catalysed by lycopene elongase/hydratase (dihydrobisanhydrobacterioruberin-forming): ubiA.
4. Dihydrobisanhydrobacterioruberin <=> Bisanhydrobacterioruberin. Dihydrobisanhydrobacterioruberin + Acceptor <=> Bisanhydrobacterioruberin + Reduced acceptor (R12709, EC 1.3.99.37). Catalysed by 1-hydroxy-2-isopentenylcarotenoid 3,4-desaturase: crtI2, crtI1.
5. Bisanhydrobacterioruberin <=> Monoanhydrobacterioruberin. Monoanhydrobacterioruberin <=> Bisanhydrobacterioruberin + H2O (R12712, EC 4.2.1.161). Catalysed by bisanhydrobacterioruberin hydratase: rrnAC0318.
6. Monoanhydrobacterioruberin <=> Bacterioruberin. Bacterioruberin <=> Monoanhydrobacterioruberin + H2O (R12711, EC 4.2.1.161). Catalysed by bisanhydrobacterioruberin hydratase: rrnAC0318.

Leucine biosynthesis, 2-oxoisovalerate => 2-oxoisocaproate (module M00432, complete in this genome):
1. 3-Methyl-2-oxobutanoic acid + Acetyl-CoA <=> alpha-Isopropylmalate. alpha-Isopropylmalate + CoA <=> Acetyl-CoA + 3-Methyl-2-oxobutanoic acid + H2O (R01213, EC 2.3.3.13). Catalysed by 2-isopropylmalate synthase: leuA2 (rrnAC0329).
2. alpha-Isopropylmalate <=> (2R,3S)-3-Isopropylmalate. alpha-Isopropylmalate <=> 2-Isopropylmaleate + H2O (R03968, EC 4.2.1.33). Catalysed by 3-isopropylmalate/(R)-2-methylmalate dehydratase large subunit: leuC (rrnAC0334); 3-isopropylmalate/(R)-2-methylmalate dehydratase small subunit: leuD (rrnAC0336). Then: (2R,3S)-3-Isopropylmalate <=> 2-Isopropylmaleate + H2O (R04001, EC 4.2.1.33). Catalysed by 3-isopropylmalate/(R)-2-methylmalate dehydratase large subunit: leuC; 3-isopropylmalate/(R)-2-methylmalate dehydratase small subunit: leuD.
3. (2R,3S)-3-Isopropylmalate => 4-Methyl-2-oxopentanoate. (2R,3S)-3-Isopropylmalate + NAD+ <=> (2S)-2-Isopropyl-3-oxosuccinate + NADH + H+ (R04426, EC 1.1.1.85). Catalysed by 3-isopropylmalate dehydrogenase: ipmD (rrnAC0340). Then: 4-Methyl-2-oxopentanoate + CO2 <=> (2S)-2-Isopropyl-3-oxosuccinate (R01652). Non-enzymatic.

Heme biosynthesis, archaea, siroheme => heme (module M00847, complete in this genome):
1. Siroheme <=> 12,18-Didecarboxysiroheme. Siroheme <=> 12,18-Didecarboxysiroheme + 2 CO2 (R12000, EC 4.1.1.111). Catalysed by siroheme decarboxylase: nirH (rrnAC1711), nirD (rrnAC3307).
2. 12,18-Didecarboxysiroheme <=> Fe-coproporphyrin III (R12001). Catalysed by Fe-coproporphyrin III synthase: nirJ (rrnAC1363).
3. Fe-coproporphyrin III <=> Heme. Fe-coproporphyrin III + 2 S-Adenosyl-L-methionine <=> Heme + 2 CO2 + 2 5'-Deoxyadenosine + 2 L-Methionine (R12002, EC 1.3.98.6). Catalysed by AdoMet-dependent heme synthase: pqqE (rrnAC3489). Alternatively: Fe-coproporphyrin III + 2 Hydrogen peroxide <=> Heme + 2 CO2 + 4 H2O (R11522, EC 1.3.98.5). Catalysed by hydrogen peroxide-dependent heme synthase: rrnAC3100.

C10-C20 isoprenoid biosynthesis, bacteria (module M00364, complete in this genome):
1. Dimethylallyl diphosphate + Isopentenyl diphosphate <=> Geranyl diphosphate. Dimethylallyl diphosphate + Isopentenyl diphosphate <=> Diphosphate + Geranyl diphosphate (R01658, EC 2.5.1.1). Catalysed by geranylgeranyl diphosphate synthase, type I: idsA (rrnAC0081), fps (rrnAC3146).
2. Geranyl diphosphate + Isopentenyl diphosphate <=> trans,trans-Farnesyl diphosphate. Geranyl diphosphate + Isopentenyl diphosphate <=> Diphosphate + trans,trans-Farnesyl diphosphate (R02003, EC 2.5.1.10). Catalysed by geranylgeranyl diphosphate synthase, type I: idsA, fps.
3. trans,trans-Farnesyl diphosphate + Isopentenyl diphosphate <=> Geranylgeranyl diphosphate. trans,trans-Farnesyl diphosphate + Isopentenyl diphosphate <=> Diphosphate + Geranylgeranyl diphosphate (R02061, EC 2.5.1.29). Catalysed by geranylgeranyl diphosphate synthase, type I: idsA, fps.

Cysteine biosynthesis, serine => cysteine (module M00021, complete in this genome):
1. L-Serine <=> O-Acetyl-L-serine. L-Serine + Acetyl-CoA <=> O-Acetyl-L-serine + CoA (R00586, EC 2.3.1.30). Catalysed by serine O-acetyltransferase: cysE1 (pNG7330), cysE2 (rrnAC1087).
2. O-Acetyl-L-serine + Hydrogen sulfide <=> L-Cysteine. O-Acetyl-L-serine + Hydrogen sulfide <=> L-Cysteine + Acetate (R00897, EC 2.5.1.47). Catalysed by cysteine synthase: cysK2 (rrnAC0137), cysK1 (rrnAC1236).

Histidine biosynthesis, PRPP => histidine (module M00026, partly present):
1. 5-Phospho-alpha-D-ribose 1-diphosphate <=> 1-(5-Phospho-D-ribosyl)-ATP. 1-(5-Phospho-D-ribosyl)-ATP + Diphosphate <=> ATP + 5-Phospho-alpha-D-ribose 1-diphosphate (R01071, EC 2.4.2.17). Catalysed by ATP phosphoribosyltransferase: hisG (rrnAC2835).
2. 1-(5-Phospho-D-ribosyl)-ATP <=> Phosphoribosyl-AMP. 1-(5-Phospho-D-ribosyl)-ATP + H2O <=> Phosphoribosyl-AMP + Diphosphate (R04035, EC 3.6.1.31). Catalysed by phosphoribosyl-ATP pyrophosphohydrolase: hisI1 (rrnAC2371).
3. Phosphoribosyl-AMP <=> 5-(5-Phospho-D-ribosylaminoformimino)-1-(5-phosphoribosyl)-imidazole-4-carboxamide. Phosphoribosyl-AMP + H2O <=> 5-(5-Phospho-D-ribosylaminoformimino)-1-(5-phosphoribosyl)-imidazole-4-carboxamide (R04037, EC 3.5.4.19). Catalysed by phosphoribosyl-AMP cyclohydrolase: hisI2 (rrnAC2524).
4. 5-(5-Phospho-D-ribosylaminoformimino)-1-(5-phosphoribosyl)-imidazole-4-carboxamide <=> N-(5'-Phospho-D-1'-ribulosylformimino)-5-amino-1-(5''-phospho-D-ribosyl)-4-imidazolecarboxamide (R04640, EC 5.3.1.16). Catalysed by phosphoribosylformimino-5-aminoimidazole carboxamide ribotide isomerase: hisA (rrnAC2529).
5. N-(5'-Phospho-D-1'-ribulosylformimino)-5-amino-1-(5''-phospho-D-ribosyl)-4-imidazolecarboxamide <=> D-erythro-1-(Imidazol-4-yl)glycerol 3-phosphate. N-(5'-Phospho-D-1'-ribulosylformimino)-5-amino-1-(5''-phospho-D-ribosyl)-4-imidazolecarboxamide + L-Glutamine <=> D-erythro-1-(Imidazol-4-yl)glycerol 3-phosphate + 1-(5'-Phosphoribosyl)-5-amino-4-imidazolecarboxamide + L-Glutamate (R04558, EC 4.3.2.10). Catalysed by imidazole glycerol-phosphate synthase subunit HisF: hisF (rrnAC1394); imidazole glycerol-phosphate synthase subunit HisH: hisH2 (rrnAC2794).
6. D-erythro-1-(Imidazol-4-yl)glycerol 3-phosphate <=> 3-(Imidazol-4-yl)-2-oxopropyl phosphate. D-erythro-1-(Imidazol-4-yl)glycerol 3-phosphate <=> 3-(Imidazol-4-yl)-2-oxopropyl phosphate + H2O (R03457, EC 4.2.1.19). Catalysed by imidazoleglycerol-phosphate dehydratase: hisB (rrnAC2555).
7. 3-(Imidazol-4-yl)-2-oxopropyl phosphate <=> L-Histidinol phosphate. L-Histidinol phosphate + 2-Oxoglutarate <=> 3-(Imidazol-4-yl)-2-oxopropyl phosphate + L-Glutamate (R03243, EC 2.6.1.9). Catalysed by histidinol-phosphate aminotransferase: hisC2 (rrnAC0529).
8. L-Histidinol phosphate <=> L-Histidinol. Reaction R03013. No gene is listed for this step.
9. L-Histidinol <=> L-Histidinal. L-Histidinol + NAD+ <=> L-Histidinal + NADH + H+ (R03012, EC 1.1.1.23). Catalysed by histidinol dehydrogenase: hisD (rrnAC0272).
10. L-Histidinal <=> L-Histidine. L-Histidinal + H2O + NAD+ <=> L-Histidine + NADH + H+ (R01163, EC 1.1.1.23). Catalysed by histidinol dehydrogenase: hisD.

Siroheme biosynthesis, glutamyl-tRNA => siroheme (module M00846, partly present):
1. L-Glutamyl-tRNA(Glu) <=> (S)-4-Amino-5-oxopentanoate. L-Glutamyl-tRNA(Glu) + NADPH + H+ <=> (S)-4-Amino-5-oxopentanoate + tRNA(Glu) + NADP+ (R04109, EC 1.2.1.70). Catalysed by glutamyl-tRNA reductase: hemA (rrnAC1708).
2. (S)-4-Amino-5-oxopentanoate <=> 5-Aminolevulinate. 5-Aminolevulinate <=> (S)-4-Amino-5-oxopentanoate (R02272, EC 5.4.3.8). Catalysed by glutamate-1-semialdehyde 2,1-aminomutase: hemL (rrnAC2628).
3. 5-Aminolevulinate <=> Porphobilinogen. 2 5-Aminolevulinate <=> Porphobilinogen + 2 H2O (R00036, EC 4.2.1.24). Catalysed by porphobilinogen synthase: hemB (rrnAC2610).
4. Porphobilinogen <=> Hydroxymethylbilane. 4 Porphobilinogen + H2O <=> Hydroxymethylbilane + 4 Ammonia (R00084, EC 2.5.1.61). Catalysed by hydroxymethylbilane synthase: hemC (rrnAC3086).
5. Hydroxymethylbilane <=> Uroporphyrinogen III. Hydroxymethylbilane <=> Uroporphyrinogen III + H2O (R03165, EC 4.2.1.75). Catalysed by uroporphyrinogen-III synthase: cysG1 (rrnAC3088).
6. Uroporphyrinogen III <=> Precorrin 2. 2 S-Adenosyl-L-methionine + Uroporphyrinogen III <=> 2 S-Adenosyl-L-homocysteine + Precorrin 2 (R03194, EC 2.1.1.107). Catalysed by uroporphyrin-III C-methyltransferase: cysG2 (rrnAC3087).
7. Precorrin 2 <=> Sirohydrochlorin. Precorrin 2 + NAD+ <=> Sirohydrochlorin + NADH + H+ (R03947, EC 1.3.1.76). Catalysed by precorrin-2 dehydrogenase: hemX (rrnAC1709).
8. Sirohydrochlorin <=> Siroheme. Reaction R02864. No gene is listed for this step.

Lysine biosynthesis, DAP aminotransferase pathway, aspartate => lysine (module M00527, partly present):
1. L-Aspartate <=> 4-Phospho-L-aspartate. Reaction R00480 (lysC), as in step 1 of module M00018.
2. 4-Phospho-L-aspartate <=> L-Aspartate 4-semialdehyde. Reaction R02291 (asd), as in step 2 of module M00018.
3. L-Aspartate 4-semialdehyde <=> (2S,4S)-4-Hydroxy-2,3,4,5-tetrahydrodipicolinate. L-Aspartate 4-semialdehyde + Pyruvate <=> (2S,4S)-4-Hydroxy-2,3,4,5-tetrahydrodipicolinate + H2O (R10147, EC 4.3.3.7). Catalysed by 4-hydroxy-tetrahydrodipicolinate synthase: dapA1 (rrnAC0207), dapA2 (rrnAC0960).
4. (2S,4S)-4-Hydroxy-2,3,4,5-tetrahydrodipicolinate <=> 2,3,4,5-Tetrahydrodipicolinate. 2,3,4,5-Tetrahydrodipicolinate + NAD+ + H2O <=> (2S,4S)-4-Hydroxy-2,3,4,5-tetrahydrodipicolinate + NADH + H+ (R04198, EC 1.17.1.8). Catalysed by 4-hydroxy-tetrahydrodipicolinate reductase: dapB (rrnAC0206). Alternatively: 2,3,4,5-Tetrahydrodipicolinate + NADP+ + H2O <=> (2S,4S)-4-Hydroxy-2,3,4,5-tetrahydrodipicolinate + NADPH + H+ (R04199, EC 1.17.1.8). Catalysed by 4-hydroxy-tetrahydrodipicolinate reductase: dapB.
5. 2,3,4,5-Tetrahydrodipicolinate <=> LL-2,6-Diaminoheptanedioate. Reaction R07613. No gene is listed for this step.
6. LL-2,6-Diaminoheptanedioate <=> meso-2,6-Diaminoheptanedioate. Reaction R02735. No gene is listed for this step.
7. meso-2,6-Diaminoheptanedioate <=> L-Lysine. meso-2,6-Diaminoheptanedioate <=> L-Lysine + CO2 (R00451, EC 4.1.1.20). Catalysed by diaminopimelate decarboxylase: odc (rrnAC0198).

Menaquinone biosynthesis, chorismate (+ polyprenyl-PP) => menaquinol (module M00116, partly present):
1. Chorismate <=> Isochorismate (R01717, EC 5.4.4.2). Catalysed by menaquinone-specific isochorismate synthase: menF (rrnAC0837).
2. Isochorismate <=> 2-Succinyl-5-enolpyruvyl-6-hydroxy-3-cyclohexene-1-carboxylate. Isochorismate + 2-Oxoglutarate <=> 2-Succinyl-5-enolpyruvyl-6-hydroxy-3-cyclohexene-1-carboxylate + CO2 (R08165, EC 2.2.1.9). Catalysed by 2-succinyl-5-enolpyruvyl-6-hydroxy-3-cyclohexene-1-carboxylate synthase: menD (rrnAC0838).
3. 2-Succinyl-5-enolpyruvyl-6-hydroxy-3-cyclohexene-1-carboxylate <=> (1R,6R)-6-Hydroxy-2-succinylcyclohexa-2,4-diene-1-carboxylate. Reaction R08166. No gene is listed for this step.
4. (1R,6R)-6-Hydroxy-2-succinylcyclohexa-2,4-diene-1-carboxylate <=> 2-Succinylbenzoate. 2-Succinylbenzoate + H2O <=> (1R,6R)-6-Hydroxy-2-succinylcyclohexa-2,4-diene-1-carboxylate (R04031, EC 4.2.1.113). Catalysed by o-succinylbenzoate synthase: ykfB1 (rrnAC0844).
5. 2-Succinylbenzoate <=> 2-Succinylbenzoyl-CoA. ATP + 2-Succinylbenzoate + CoA <=> AMP + Diphosphate + 2-Succinylbenzoyl-CoA (R04030, EC 6.2.1.26). Catalysed by o-succinylbenzoate---CoA ligase: menE (rrnAC0843).
6. 2-Succinylbenzoyl-CoA <=> 1,4-Dihydroxy-2-naphthoyl-CoA. 2-Succinylbenzoyl-CoA <=> 1,4-Dihydroxy-2-naphthoyl-CoA + H2O (R07263, EC 4.1.3.36). Catalysed by naphthoate synthase: ech1 (rrnAC0841).
7. 1,4-Dihydroxy-2-naphthoyl-CoA <=> 1,4-Dihydroxy-2-naphthoate. Reaction R07262. No gene is listed for this step.
8. 1,4-Dihydroxy-2-naphthoate + all-trans-Polyprenyl diphosphate <=> Demethylmenaquinol. all-trans-Polyprenyl diphosphate + 1,4-Dihydroxy-2-naphthoate <=> Demethylmenaquinol + Diphosphate + CO2 (R10757, EC 2.5.1.74). Catalysed by 1,4-dihydroxy-2-naphthoate polyprenyltransferase: menA (rrnAC0845).
9. Demethylmenaquinol <=> Menaquinol. Reaction R09736. No gene is listed for this step.

Shikimate pathway, phosphoenolpyruvate + erythrose-4P => chorismate (module M00022, partly present):
1. Phosphoenolpyruvate + D-Erythrose 4-phosphate <=> 2-Dehydro-3-deoxy-D-arabino-heptonate 7-phosphate. Reaction R01826. No gene is listed for this step.
2. 2-Dehydro-3-deoxy-D-arabino-heptonate 7-phosphate <=> 3-Dehydroquinate. Reaction R03083. No gene is listed for this step.
3. 3-Dehydroquinate <=> 3-Dehydroshikimate. 3-Dehydroquinate <=> 3-Dehydroshikimate + H2O (R03084, EC 4.2.1.10). Catalysed by 3-dehydroquinate dehydratase I: aroD (rrnAC1877).
4. 3-Dehydroshikimate <=> Shikimate. Shikimate + NADP+ <=> 3-Dehydroshikimate + NADPH + H+ (R02413, EC 1.1.1.25). Catalysed by shikimate dehydrogenase: aroE (rrnAC0707).
5. Shikimate <=> Shikimate 3-phosphate. ATP + Shikimate <=> ADP + Shikimate 3-phosphate (R02412, EC 2.7.1.71). Catalysed by shikimate kinase: aroK (rrnAC0753).
6. Shikimate 3-phosphate <=> 5-O-(1-Carboxyvinyl)-3-phosphoshikimate. Phosphoenolpyruvate + Shikimate 3-phosphate <=> Orthophosphate + 5-O-(1-Carboxyvinyl)-3-phosphoshikimate (R03460, EC 2.5.1.19). Catalysed by 3-phosphoshikimate 1-carboxyvinyltransferase: aroA (rrnAC0127).
7. 5-O-(1-Carboxyvinyl)-3-phosphoshikimate <=> Chorismate. 5-O-(1-Carboxyvinyl)-3-phosphoshikimate <=> Chorismate + Orthophosphate (R01714, EC 4.2.3.5). Catalysed by chorismate synthase: aroC (rrnAC0124).

Ornithine-ammonia cycle (module M00978, partly present):
1. Ammonia <=> L-Glutamine. ATP + L-Glutamate + Ammonia <=> ADP + Orthophosphate + L-Glutamine (R00253, EC 6.3.1.2). Catalysed by glutamine synthetase: glnA (rrnAC2780).
2. L-Glutamine <=> Carbamoyl phosphate. 2 ATP + L-Glutamine + HCO3- + H2O <=> 2 ADP + Orthophosphate + L-Glutamate + Carbamoyl phosphate (R00575, EC 6.3.5.5). Catalysed by carbamoyl-phosphate synthase large subunit: carB (rrnAC3360); carbamoyl-phosphate synthase small subunit: carA (rrnAC3363).
3. Carbamoyl phosphate <=> L-Citrulline. Carbamoyl phosphate + L-Ornithine <=> Orthophosphate + L-Citrulline (R01398, EC 2.1.3.3). Catalysed by ornithine carbamoyltransferase: arcB (rrnAC2672).
4. L-Citrulline <=> N-(L-Arginino)succinate. ATP + L-Citrulline + L-Aspartate <=> AMP + Diphosphate + N-(L-Arginino)succinate (R01954, EC 6.3.4.5). Catalysed by argininosuccinate synthase: argG (rrnAC2683).
5. N-(L-Arginino)succinate <=> L-Arginine. N-(L-Arginino)succinate <=> Fumarate + L-Arginine (R01086, EC 4.3.2.1). Catalysed by argininosuccinate lyase: argH (rrnAC2681).
6. L-Arginine <=> CO2 + Ammonia. Reaction R13308. No gene is listed for this step.

Glyoxylate cycle (module M00012, partly present):
1. Acetyl-CoA + Oxaloacetate <=> Citrate. Citrate + CoA <=> Acetyl-CoA + H2O + Oxaloacetate (R00351, EC 2.3.3.1, 2.3.3.5). Catalysed by citrate synthase: citZ (rrnAC2511).
2. Citrate <=> cis-Aconitate. Citrate <=> cis-Aconitate + H2O (R01325, EC 4.2.1.3). Catalysed by aconitate hydratase: acnA (pNG6049), acnB (rrnAC2158).
3. cis-Aconitate <=> Isocitrate. Isocitrate <=> cis-Aconitate + H2O (R01900, EC 4.2.1.3). Catalysed by aconitate hydratase: acnA, acnB.
4. Isocitrate <=> Glyoxylate. Reaction R00479. No gene is listed for this step.
5. Acetyl-CoA + Glyoxylate => (S)-Malate. L-Malyl-CoA <=> Acetyl-CoA + Glyoxylate (R00473, EC 4.1.3.24). Catalysed by bifunctional (S)-malyl-CoA lyase/thioesterase: aceB (rrnAC1965). Then: L-Malyl-CoA + H2O <=> (S)-Malate + CoA (R10612, EC 3.1.2.30). Catalysed by bifunctional (S)-malyl-CoA lyase/thioesterase: aceB.
6. (S)-Malate <=> Oxaloacetate. (S)-Malate + NAD+ <=> Oxaloacetate + NADH + H+ (R00342, EC 1.1.1.37). Catalysed by malate dehydrogenase: mdh (rrnAC2706).

Pantothenate biosynthesis, valine/L-aspartate => pantothenate (module M00119, partly present):
1. L-Valine <=> 3-Methyl-2-oxobutanoic acid. Reaction R01214 (ilvE2, ilvE1), as in step 5 of module M00019.
2. 3-Methyl-2-oxobutanoic acid <=> 2-Dehydropantoate. 5,10-Methylenetetrahydrofolate + 3-Methyl-2-oxobutanoic acid + H2O <=> Tetrahydrofolate + 2-Dehydropantoate (R01226, EC 2.1.2.11). Catalysed by 3-methyl-2-oxobutanoate hydroxymethyltransferase: panB (rrnAC0878).
3. 2-Dehydropantoate <=> (R)-Pantoate. (R)-Pantoate + NADP+ <=> 2-Dehydropantoate + NADPH + H+ (R02472, EC 1.1.1.169). Catalysed by 2-dehydropantoate 2-reductase: panE (rrnAC3068).
4. New starting compound: L-Aspartate <=> beta-Alanine. L-Aspartate <=> beta-Alanine + CO2 (R00489, EC 4.1.1.11). Catalysed by tyrosine decarboxylase / aspartate 1-decarboxylase: gadD (rrnAC1798).
5. (R)-Pantoate + beta-Alanine <=> Pantothenate. Reaction R02473. No gene is listed for this step.

Phenylalanine biosynthesis, chorismate => phenylpyruvate => phenylalanine (module M00024, partly present):
1. Chorismate <=> Prephenate (R01715, EC 5.4.99.5). Catalysed by chorismate mutase: rrnAC0752.
2. Prephenate <=> Phenylpyruvate. Prephenate <=> Phenylpyruvate + H2O + CO2 (R01373, EC 4.2.1.51). Catalysed by prephenate dehydratase: pheA (rrnAC2950).
3. Phenylpyruvate <=> L-Phenylalanine. L-Phenylalanine + 2-Oxoglutarate <=> Phenylpyruvate + L-Glutamate (R00694, EC 2.6.1.1, 2.6.1.9). Catalysed by aspartate aminotransferase: aspC3 (rrnAC1434), aspB2 (rrnAC3495), aspC1 (rrnB0206); histidinol-phosphate aminotransferase: hisC2.

dTDP-L-Rha biosynthesis, Glc-1P => dTDP-L-Rha (module M00793, partly present):
1. D-Glucose 1-phosphate <=> dTDP-glucose. dTTP + D-Glucose 1-phosphate <=> Diphosphate + dTDP-glucose (R02328, EC 2.7.7.24). Catalysed by glucose-1-phosphate thymidylyltransferase: rffH4 (pNG7218), rffH2 (rrnAC0633), graD4b (rrnAC1960), rfbA (rrnAC2343), graD4c (rrnAC3232), rffH3 (rrnAC3238); UDP-N-acetylglucosamine diphosphorylase / glucose-1-phosphate thymidylyltransferase / UDP-N-acetylgalactosamine diphosphorylase / glucosamine-1-phosphate N-acetyltransferase / galactosamine-1-phosphate N-acetyltransferase: rffH1 (rrnAC1081).
2. dTDP-glucose <=> dTDP-4-oxo-6-deoxy-D-glucose. dTDP-glucose <=> dTDP-4-oxo-6-deoxy-D-glucose + H2O (R06513, EC 4.2.1.46). Catalysed by dTDP-glucose 4,6-dehydratase: rfbB1 (rrnAC1010), rffG (rrnAC1011), rfbB2 (rrnAC1572), rfbB3 (rrnAC2178).
3. dTDP-4-oxo-6-deoxy-D-glucose <=> dTDP-4-dehydro-beta-L-rhamnose. Reaction R06514. No gene is listed for this step.
4. dTDP-4-dehydro-beta-L-rhamnose <=> dTDP-L-rhamnose. Reaction R02777. No gene is listed for this step.

Zeaxanthin biosynthesis, lycopene => beta-carotene => zeaxanthin (module M01045, partly present):
1. Lycopene <=> gamma-Carotene (R05341, EC 5.5.1.19). Catalysed by lycopene beta-cyclase: crtY (rrnAC2067).
2. gamma-Carotene <=> beta-Carotene (R03824, EC 5.5.1.19). Catalysed by lycopene beta-cyclase: crtY.
3. beta-Carotene <=> beta-Cryptoxanthin. Reaction R07558. No gene is listed for this step.
4. beta-Cryptoxanthin <=> Zeaxanthin. Reaction R07559. No gene is listed for this step.

Further reactions:
* trans,trans-Farnesyl diphosphate <=> Presqualene diphosphate. 2 trans,trans-Farnesyl diphosphate <=> Diphosphate + Presqualene diphosphate (R00702, EC 2.5.1.21). Catalysed by farnesyl-diphosphate farnesyltransferase: fdfT (rrnAC1477).
* Presqualene diphosphate <=> Squalene. Presqualene diphosphate + NADPH + H+ <=> Diphosphate + Squalene + NADP+ (R02872, EC 2.5.1.21). Catalysed by farnesyl-diphosphate farnesyltransferase: fdfT.
* 3-Oxo-OPC8-CoA <=> OPC6-CoA. OPC6-CoA + Acetyl-CoA <=> CoA + 3-Oxo-OPC8-CoA (R07891, EC 2.3.1.16). Catalysed by acetyl-CoA acyltransferase: acaB4, aca2, aca1.
* 3-Oxo-OPC6-CoA <=> OPC4-CoA. OPC4-CoA + Acetyl-CoA <=> CoA + 3-Oxo-OPC6-CoA (R07895, EC 2.3.1.16). Catalysed by acetyl-CoA acyltransferase: acaB4, aca2, aca1.
* 3-Oxo-OPC4-CoA <=> (+)-7-Isojasmonic acid CoA. (+)-7-Isojasmonic acid CoA + Acetyl-CoA <=> CoA + 3-Oxo-OPC4-CoA (R07899, EC 2.3.1.16). Catalysed by acetyl-CoA acyltransferase: acaB4, aca2, aca1.
* Geranylgeranyl diphosphate <=> Prephytoene diphosphate. 2 Geranylgeranyl diphosphate <=> Diphosphate + Prephytoene diphosphate (R02065, EC 2.5.1.32). Catalysed by 15-cis-phytoene synthase: crtB (rrnAC2069).
* Prephytoene diphosphate <=> 15-cis-Phytoene. Prephytoene diphosphate <=> Diphosphate + 15-cis-Phytoene (R04218, EC 2.5.1.32). Catalysed by 15-cis-phytoene synthase: crtB.
* (5S,6S)-6-Amino-5-hydroxycyclohexa-1,3-diene-1-carboxylate <=> (1R,6S)-6-Amino-5-oxocyclohex-2-ene-1-carboxylate (R09707, EC 5.3.3.17). Catalysed by trans-2,3-dihydro-3-hydroxyanthranilate isomerase: phzC (rrnAC2502).
* L-Glutamate <=> L-Glutamyl-tRNA(Glu). tRNA(Glu) + L-Glutamate + ATP <=> L-Glutamyl-tRNA(Glu) + Diphosphate + AMP (R05578, EC 6.1.1.17). Catalysed by glutamyl-tRNA synthetase: gltX (rrnAC0085).
* 2-Phosphoglycolate <=> Glycolate. 2-Phosphoglycolate + H2O <=> Glycolate + Orthophosphate (R01334, EC 3.1.3.18). Catalysed by phosphoglycolate phosphatase: rrnAC0875, pgp (rrnAC1706); phosphoglycolate phosphatase: rrnAC1620.
* Glyoxylate + L-Glutamate <=> 2-Oxoglutarate + Glycine. Glycine + 2-Oxoglutarate <=> Glyoxylate + L-Glutamate (R00372, EC 2.6.1.44). Catalysed by alanine-glyoxylate transaminase / serine-glyoxylate transaminase / serine-pyruvate transaminase: spaT (rrnAC1999).
* Glycine <=> L-Serine. 5,10-Methylenetetrahydrofolate + Glycine + H2O <=> Tetrahydrofolate + L-Serine (R00945, EC 2.1.2.1). Catalysed by glycine hydroxymethyltransferase: glyA (rrnAC0999).
* L-Serine + Glyoxylate <=> Hydroxypyruvate + Glycine (R00588, EC 2.6.1.45). Catalysed by alanine-glyoxylate transaminase / serine-glyoxylate transaminase / serine-pyruvate transaminase: spaT.
* Glycine <=> Ammonia. Glycine + Tetrahydrofolate + NAD+ <=> 5,10-Methylenetetrahydrofolate + Ammonia + CO2 + NADH + H+ (R01221, EC 1.4.1.27). Catalysed by glycine cleavage system P protein (glycine dehydrogenase) subunit 1: gcvP1 (rrnAC1498); glycine cleavage system P protein (glycine dehydrogenase) subunit 2: nifS (rrnAC1497); dihydrolipoyl dehydrogenase: lpdA2 (rrnAC2953), lpdA3 (rrnB0197); glycine cleavage system T protein (aminomethyltransferase): gcvT2 (rrnAC1500), gcvT4 (rrnAC2552); glycine cleavage system H protein: gcvH (rrnAC1499).
* D-Ribulose 5-phosphate <=> L-3,4-Dihydroxybutan-2-one 4-phosphate. D-Ribulose 5-phosphate <=> L-3,4-Dihydroxybutan-2-one 4-phosphate + Formate (R07281, EC 4.1.99.12). Catalysed by 3,4-dihydroxy 2-butanone 4-phosphate synthase: ribA (rrnAC3073).
